A KEGG organism pathway
Organism: Leptolyngbya sp. BL0902 (Prokaryotes > Bacteria > Cyanobacteriota > Leptolyngbya)
Projected from a reference pathway through KEGG orthologs, so not all of it need apply to this organism.
Only part of this genome's gene assignments is listed here.

## Reactions
- Pyruvate => (S)-2-Acetolactate. (S)-2-Acetolactate + CO2 <=> 2 Pyruvate (R00226, EC 2.2.1.6). Catalysed by acetolactate synthase I/III small subunit: GFS31_17770.

This pathway is Butanoate metabolism - Leptolyngbya sp. BL0902.
KEGG pathway lepb00650
Class: Metabolism > Carbohydrate metabolism
